One subsystem of NM10 (wtscott31/megasphaera-mjr8396c-gem), a genome-scale metabolic model of an organism or community that the file does not name: 13 reactions and 6 genes.

1. L-cysteinylglycine dipeptidase, EC 3.4.11.1
   H2O + Cys-Gly -> Glycine + L-Cysteine  (cytosol)
   Genes: APHY01000020_1_56 or APHY01000072_1_4
   KEGG R00899; MetaNetX MNXR95828

2. Nalpha-(beta-alanyl)-L-histidine hydrolase, EC 3.4.13.18
   H2O + Carnosine <-> beta-Alanine + L-Histidine  (cytosol)
   Genes: APHY01000072_1_4
   KEGG R01166; MetaNetX MNXR106849

3. alpha-Aminobutyryl histidine hydrolase, EC 3.4.13.18
   H2O + Homocarnosine <-> L-Histidine + GABA  (cytosol)
   Genes: APHY01000072_1_4
   KEGG R01992; MetaNetX MNXR95133

4. L-alanyl-gamma-glutamate epimerase, EC 5.1.1.20
   L-alanine-D-glutamate <-> L-alanine-L-glutamate  (cytosol)
   Genes: APHY01000009_1_31 or APHY01000021_1_13 or APHY01000021_1_3 or APHY01000060_1_25
   KEGG R10938; MetaNetX MNXR95690

5. L-alanyl-gamma-L-glutamate peptidase, EC 3.4.13.18
   H2O + L-alanine-L-glutamate <-> L-Glutamate + L-Alanine  (cytosol)
   Genes: APHY01000072_1_4
   MetaNetX MNXR101011

6. aminopeptidase, EC 3.4.13.18
   H2O + ala-L-asp-L -> L-Alanine + L-Aspartate  (cytosol)
   Genes: APHY01000072_1_4
   MetaNetX MNXR123344

7. aminopeptidase, EC 3.4.13.18
   H2O + Gly-Met -> L-Methionine + Glycine  (cytosol)
   Genes: APHY01000072_1_4
   MetaNetX MNXR123343

8. aminopeptidase, EC 3.4.13.18
   H2O + gly-asp-L -> L-Aspartate + Glycine  (cytosol)
   Genes: APHY01000072_1_4
   MetaNetX MNXR123354

9. aminopeptidase, EC 3.4.13.18
   H2O + Ala-Gln -> L-Glutamine + L-Alanine  (cytosol)
   Genes: APHY01000072_1_4
   MetaNetX MNXR123345

10. aminopeptidase, EC 3.4.13.18
   H2O + L-alanylglycine -> L-Alanine + Glycine  (cytosol)
   Genes: APHY01000072_1_4
   MetaNetX MNXR123346

11. aminopeptidase, EC 3.4.13.18
   H2O + Ala-His -> L-Alanine + L-Histidine  (cytosol)
   Genes: APHY01000072_1_4
   MetaNetX MNXR123347

12. aminopeptidase, EC 3.4.13.18
   H2O + Ala-Leu -> L-Alanine + L-Leucine  (cytosol)
   Genes: APHY01000072_1_4
   MetaNetX MNXR123348

13. aminopeptidase, EC 3.4.13.18
   H2O + Gly-Gln -> L-Glutamine + Glycine  (cytosol)
   Genes: APHY01000072_1_4
   MetaNetX MNXR123351

Subsystem: muropeptide degradation